A KEGG organism pathway
Organism: Acinetobacter baumannii AC29 (Prokaryotes > Bacteria > other Gammaproteobacteria > Acinetobacter)
Projected from a reference pathway through KEGG orthologs, so not all of it need apply to this organism.

Reaction sequence 1:
(1) UDP => dUDP. dUDP + Thioredoxin disulfide + H2O <=> Thioredoxin + UDP (R02018, EC 1.17.4.1). Catalysed by ribonucleoside-diphosphate reductase alpha chain: BL01_07425; ribonucleoside-diphosphate reductase beta chain: BL01_07415.
(2) dUDP <=> dUTP. ATP + dUDP <=> ADP + dUTP (R02331, EC 2.7.4.6). Catalysed by nucleoside-diphosphate kinase: BL01_17035.
(3) dUTP => dUMP. dUTP + H2O <=> dUMP + Diphosphate (R02100, EC 3.6.1.23). Catalysed by dUTP diphosphatase: BL01_11750.
(4) dUMP => dTMP. dUMP + 5,10-Methylenetetrahydrofolate <=> Dihydrofolate + dTMP (R02101, EC 2.1.1.45). Catalysed by thymidylate synthase: BL01_12890.
(5) dTMP => dTDP. ATP + dTMP <=> ADP + dTDP (R02094, EC 2.7.4.9). Catalysed by dTMP kinase: BL01_06175.
(6) dTDP <=> dTTP. ATP + dTDP <=> ADP + dTTP (R02093, EC 2.7.4.6). Catalysed by nucleoside-diphosphate kinase: BL01_17035.

Reaction sequence 2:
(1) UMP <=> UDP. ATP + UMP <=> ADP + UDP (R00158, EC 2.7.4.22). Catalysed by uridylate kinase: BL01_04355.
(2) UDP <=> UTP. ATP + UDP <=> ADP + UTP (R00156, EC 2.7.4.6). Catalysed by nucleoside-diphosphate kinase: BL01_17035.
(3) UTP => CTP. ATP + UTP + Ammonia <=> ADP + Orthophosphate + CTP (R00571, EC 6.3.4.2). Catalysed by CTP synthase: pyrG (BL01_00555). Alternatively: ATP + UTP + L-Glutamine + H2O <=> ADP + Orthophosphate + CTP + L-Glutamate (R00573, EC 6.3.4.2). Catalysed by CTP synthase: pyrG.
(4) CTP <=> CDP. ATP + CDP <=> ADP + CTP (R00570, EC 2.7.4.6). Catalysed by nucleoside-diphosphate kinase: BL01_17035.

Reaction sequence 3:
(1) ADP => dADP. dADP + Thioredoxin disulfide + H2O <=> Thioredoxin + ADP (R02017, EC 1.17.4.1). Catalysed by ribonucleoside-diphosphate reductase alpha chain: BL01_07425; ribonucleoside-diphosphate reductase beta chain: BL01_07415.
(2) dADP => dATP. ATP + dADP <=> ADP + dATP (R01137, EC 2.7.4.6). Catalysed by nucleoside-diphosphate kinase: BL01_17035.
(3) New starting compound: GDP => dGDP. dGDP + Thioredoxin disulfide + H2O <=> GDP + Thioredoxin (R02019, EC 1.17.4.1). Catalysed by ribonucleoside-diphosphate reductase alpha chain: BL01_07425; ribonucleoside-diphosphate reductase beta chain: BL01_07415.
(4) dGDP => dGTP. ATP + dGDP <=> ADP + dGTP (R01857, EC 2.7.4.6). Catalysed by nucleoside-diphosphate kinase: BL01_17035.
(5) New starting compound: CDP => dCDP. dCDP + Thioredoxin disulfide + H2O <=> Thioredoxin + CDP (R02024, EC 1.17.4.1). Catalysed by ribonucleoside-diphosphate reductase alpha chain: BL01_07425; ribonucleoside-diphosphate reductase beta chain: BL01_07415.
(6) dCDP <=> dCTP. ATP + dCDP <=> ADP + dCTP (R02326, EC 2.7.4.6). Catalysed by nucleoside-diphosphate kinase: BL01_17035.
(7) New starting compound: UDP => dUDP. Reaction R02018 (BL01_07425, BL01_07415), as in step 1 of reaction sequence 1.
(8) dUDP <=> dUTP. Reaction R02331 (BL01_17035), as in step 2 of reaction sequence 1.

Reaction sequence 4:
(1) L-Glutamine => Carbamoyl phosphate. 2 ATP + L-Glutamine + HCO3- + H2O <=> 2 ADP + Orthophosphate + L-Glutamate + Carbamoyl phosphate (R00575, EC 6.3.5.5). Catalysed by carbamoyl-phosphate synthase large subunit: carB (BL01_05545); carbamoyl-phosphate synthase small subunit: BL01_05550.
(2) Carbamoyl phosphate => N-Carbamoyl-L-aspartate. Carbamoyl phosphate + L-Aspartate <=> Orthophosphate + N-Carbamoyl-L-aspartate (R01397, EC 2.1.3.2). Catalysed by aspartate carbamoyltransferase catalytic subunit: BL01_13870.
(3) N-Carbamoyl-L-aspartate <=> (S)-Dihydroorotate. (S)-Dihydroorotate + H2O <=> N-Carbamoyl-L-aspartate (R01993, EC 3.5.2.3). Catalysed by dihydroorotase: BL01_14610, BL01_13865.
(4) (S)-Dihydroorotate <=> Orotate. (S)-Dihydroorotate + Quinone <=> Orotate + Hydroquinone (R01868, EC 1.3.5.2). Catalysed by dihydroorotate dehydrogenase: BL01_09280.
(5) Orotate + 5-Phospho-alpha-D-ribose 1-diphosphate <=> Orotidine 5'-phosphate. Orotidine 5'-phosphate + Diphosphate <=> Orotate + 5-Phospho-alpha-D-ribose 1-diphosphate (R01870, EC 2.4.2.10). Catalysed by orotate phosphoribosyltransferase: pyrE (BL01_07210).
(6) Orotidine 5'-phosphate => UMP. Orotidine 5'-phosphate <=> UMP + CO2 (R00965, EC 4.1.1.23). Catalysed by orotidine-5'-phosphate decarboxylase: BL01_12240.

Further reactions:
* Uracil => (Z)-3-Ureidoacrylate peracid. Uracil + Reduced FMN + Oxygen <=> (Z)-3-Ureidoacrylate peracid + FMN (R09936, EC 1.14.99.46). Catalysed by flavin reductase: BL01_11200.
* 3-Oxopropanoate => 3-Hydroxypropanoate. 3-Hydroxypropanoate + NADP+ <=> 3-Oxopropanoate + NADPH + H+ (R09289, EC 1.1.1.-). Catalysed by 3-hydroxy acid dehydrogenase / malonic semialdehyde reductase: BL01_06245.
* Uracil => UMP. UMP + Diphosphate <=> Uracil + 5-Phospho-alpha-D-ribose 1-diphosphate (R00966, EC 2.4.2.9). Catalysed by uracil phosphoribosyltransferase: upp (BL01_07520).
* UMP => Uridine. UMP + H2O <=> Uridine + Orthophosphate (R00963, EC 3.1.3.5). Catalysed by 5'-nucleotidase: BL01_19235; 5'/3'-nucleotidase: BL01_05000.
* Uridine <=> Uracil. Uridine + Orthophosphate <=> Uracil + alpha-D-Ribose 1-phosphate (R01876, EC 2.4.2.2). Catalysed by purine/pyrimidine-nucleoside phosphorylase: BL01_03195.
* dUMP => dUDP. ATP + dUMP <=> ADP + dUDP (R02098, EC 2.7.4.9). Catalysed by dTMP kinase: BL01_06175.
* dUMP => Deoxyuridine. dUMP + H2O <=> Deoxyuridine + Orthophosphate (R02102, EC 3.1.3.5). Catalysed by 5'-nucleotidase: BL01_19235; 5'/3'-nucleotidase: BL01_05000.
* dTMP => Thymidine. dTMP + H2O <=> Thymidine + Orthophosphate (R01569, EC 3.1.3.5). Catalysed by 5'-nucleotidase: BL01_19235; 5'/3'-nucleotidase: BL01_05000.
* Thymidine <=> Thymine + 2-Deoxy-D-ribose 1-phosphate. Thymidine + Orthophosphate <=> Thymine + 2-Deoxy-D-ribose 1-phosphate (R01570, EC 2.4.2.2). Catalysed by purine/pyrimidine-nucleoside phosphorylase: BL01_03195.
* dTTP => dTMP. dTTP + H2O <=> dTMP + Diphosphate (R11323, EC 3.6.1.9, 3.6.1.-). Catalysed by nucleoside triphosphate diphosphatase: BL01_16650; nucleoside triphosphate pyrophosphatase: BL01_05470.
* UTP => UMP. UTP + H2O <=> UMP + Diphosphate (R00662, EC 3.6.1.9, 3.6.1.-). Catalysed by nucleoside triphosphate diphosphatase: BL01_16650; nucleoside triphosphate pyrophosphatase: BL01_05470.
* CTP => CMP. CTP + H2O <=> CMP + Diphosphate (R00515, EC 3.6.1.9, 3.6.1.-). Catalysed by nucleoside triphosphate diphosphatase: BL01_16650; nucleoside triphosphate pyrophosphatase: BL01_05470.
* Cytosine <=> Cytidine. Cytidine + Orthophosphate <=> Cytosine + alpha-D-Ribose 1-phosphate (R02296, EC 2.4.2.2). Catalysed by purine/pyrimidine-nucleoside phosphorylase: BL01_03195.
* CMP => Cytidine. CMP + H2O <=> Cytidine + Orthophosphate (R00511, EC 3.1.3.5). Catalysed by 5'-nucleotidase: BL01_19235; 5'/3'-nucleotidase: BL01_05000.
* CMP <=> CDP. ATP + CMP <=> ADP + CDP (R00512, EC 2.7.4.25). Catalysed by CMP/dCMP kinase: BL01_12260.
* dCMP => Deoxycytidine. dCMP + H2O <=> Deoxycytidine + Orthophosphate (R01664, EC 3.1.3.5). Catalysed by 5'-nucleotidase: BL01_19235; 5'/3'-nucleotidase: BL01_05000.
* dCMP <=> dCDP. ATP + dCMP <=> ADP + dCDP (R01665, EC 2.7.4.25). Catalysed by CMP/dCMP kinase: BL01_12260.
* 2'-Deoxy-5-hydroxymethylcytidine-5'-diphosphate => 2'-Deoxy-5-hydroxymethylcytidine-5'-triphosphate. 2'-Deoxy-5-hydroxymethylcytidine-5'-diphosphate + ATP <=> 2'-Deoxy-5-hydroxymethylcytidine-5'-triphosphate + ADP (R00139, EC 2.7.4.6). Catalysed by nucleoside-diphosphate kinase: BL01_17035.
* dCTP => dUTP. dCTP + H2O <=> dUTP + Ammonia (R02325, EC 3.5.4.13). Catalysed by dCTP deaminase: dcd (BL01_07625).
* 3'-UMP => Uridine. 3'-UMP + H2O <=> Uridine + Orthophosphate (R01877, EC 3.1.3.6). Catalysed by 5'/3'-nucleotidase: BL01_05000.
* 3'-CMP => Cytidine. 3'-CMP + H2O <=> Cytidine + Orthophosphate (R02370, EC 3.1.3.6). Catalysed by 5'/3'-nucleotidase: BL01_05000.

Name of this pathway: Pyrimidine metabolism - Acinetobacter baumannii AC29
KEGG pathway abw00240
Class: Metabolism > Nucleotide metabolism

Modules complete in this genome:
* Pyrimidine ribonucleotide biosynthesis, UMP => UDP/UTP,CDP/CTP (M00052)
* Deoxyribonucleotide biosynthesis, ADP/GDP/CDP/UDP => dATP/dGTP/dCTP/dUTP (M00053)
* Pyrimidine deoxyribonucleotide biosynthesis, UDP => dTTP (M00938)
